Thiamin biosynthesis in Staphylococcus aureus subsp. aureus MSSA476
Subsystem of Staphylococcus aureus subsp. aureus MSSA476 SEED model (ModelSEED/ProjectNotebooks), a genome-scale metabolic model of Staphylococcus aureus subsp. aureus MSSA476. It holds 6 reactions and 6 genes.

1. Thiamin hydrolase (rxn01537), EC 3.5.99.2
   H2O + Thiamin ⇌ H+ + Toxopyrimidine + 4-Methyl-5--2-hydroxyethyl-thiazole  (cytosol)
   Genes: peg.1974

2. ATP:4-amino-5-hydroxymethyl-2-methylpyrimidine 5-phosphotransferase (rxn02484), EC 2.7.1.49
   ATP + Toxopyrimidine ⇌ ADP + 4-Amino-5-phosphomethyl-2-methylpyrimidine  (cytosol)
   Genes: (peg.533) or (peg.1973)

3. ATP:4-amino-2-methyl-5-phosphomethylpyrimidine phosphotransferase (rxn03108), EC 2.7.4.7
   ATP + 4-Amino-5-phosphomethyl-2-methylpyrimidine ⇌ ADP + 4-Amino-2-methyl-5-diphosphomethylpyrimidine  (cytosol)
   Genes: (peg.533) or (peg.1973)

4. 2-Methyl-4-amino-5-hydroxymethylpyrimidine-diphosphate:4-methyl-5- (rxn02305), EC 2.5.1.3
   H+ + 4-Methyl-5--2-phosphoethyl-thiazole + 4-Amino-2-methyl-5-diphosphomethylpyrimidine ⇌ PPi + Thiamine phosphate  (cytosol)
   Genes: peg.1971

5. ATP:4-methyl-5-(2-hydroxyethyl)-thiazole 2-phosphotransferase (rxn03075), EC 2.7.1.50
   ATP + 4-Methyl-5--2-hydroxyethyl-thiazole ⇌ ADP + 4-Methyl-5--2-phosphoethyl-thiazole  (cytosol)
   Genes: peg.1972

6. ATP:thiamin pyrophosphotransferase (rxn00440), EC 2.7.6.2
   ATP + Thiamin ⇌ AMP + TPP  (cytosol)
   Genes: peg.1150

Genes: peg.533, peg.1973, peg.1974, peg.1150, peg.1971, peg.1972